blankName (saracardoso/Metabolic_Models): Glycine, serine and threonine metabolism
Organism: Homo sapiens
63 reactions and 50 genes.

- ATP + glycerate → 3-phospho-D-glycerate + ADP + H+ in the cytosol. MAR00457 (EC 2.7.1.31), encoded by GLYCTK. PMID 16753811, 216417, 2537226, 6252205. Rhea 23517, 23516; KEGG R01514; MetaNetX MNXR100328.
- 3-phospho-D-glycerate + NAD+ ⇌ 3-phosphonooxypyruvate + H+ + NADH in the cytosol. MAR03839 (EC 1.1.1.95), encoded by PHGDH or UBAC2. PMID 14645240. KEGG R01513; MetaNetX MNXR102527.
- 3-phosphonooxypyruvate + glutamate ⇌ 3-phosphoserine + AKG in the cytosol. MAR03841 (EC 2.6.1.52), encoded by PSAT1. PMID 12633500, 6089514. KEGG R04173; MetaNetX MNXR103225.
- 3-phosphoserine + H2O → Pi + serine in the cytosol. MAR03843 (EC 3.1.3.3), encoded by VPS29 or PSPH. PMID 4307821. KEGG R00582; MetaNetX MNXR103260. Closed in the default model.
- serine + THF → 5,10-methylene-THF + glycine + H2O in the cytosol. MAR03845 (EC 2.1.2.1), encoded by SHMT1. PMID 10762066, 6821365, 8505317. Rhea 15484, 15481; KEGG R00945; MetaNetX MNXR100142. Closed in the default model.
- glycine + SAM → H+ + SAH + sarcosine in the cytosol. MAR03901 (EC 2.1.1.20), encoded by GNMT. PMID 9597750. Rhea 19938, 19937; KEGG R00367; MetaNetX MNXR100391.
- formaldehyde + H+ + NADPH + sarcosine ⇌ dimethylglycine + H2O + NADP+ in the cytosol. MAR04700 (EC 1.5.8.4), encoded by PDPR or DMGDH. KEGG R01565; MetaNetX MNXR107055.
- arginine + glycine → guanidinoacetate + ornithine in the cytosol. MAR04582 (EC 2.1.4.1), encoded by GATM. PMID 15465786, 9148748. KEGG R00565; MetaNetX MNXR106585. Closed in the default model.
- glycine + hexanoyl-CoA → CoA + H+ + Hexanoyl-Glycine in the cytosol. Formation of Hexanoyl-Glycine (EC 2.3.1.13), encoded by GLYAT. PMID 500826, 8283379, 22133302, 8725270. Closed in the default model.
- glycine + Suberyl Coenzyme A → CoA + H+ + Suberyl-Glycine in the cytosol. Formation of Suberyl-Glycine (EC 2.3.1.13), encoded by GLYAT. PMID 2775902, 947635. Closed in the default model.
- serine → H+ + NH3 + pyruvate in the cytosol. MAR03883 (EC 4.3.1.17, 4.3.1.19), encoded by SDS or SDSL or SRR. PMID 4433562. KEGG R00220; MetaNetX MNXR104339. Closed in the default model.
- pyruvate + serine → alanine + hydroxypyruvate in the cytosol. MAR04198 (EC 2.6.1.51), encoded by AGXT. PMID 10347152, 6469715. KEGG R00585; MetaNetX MNXR104504.
- serine → dehydroalanine + H2O in the cytosol. MAR04200 (EC 4.3.1.17, 4.3.1.19), encoded by SDS or SDSL or SRR. PMID 4433562. KEGG R00590; MetaNetX MNXR104344.
- dehydroalanine + H2O → H+ + NH3 + pyruvate in the cytosol. MAR03974 (EC 4.3.1.17, 4.3.1.19), encoded by SDS or SDSL or SRR. PMID 15618015, 4156834. KEGG R08698; MetaNetX MNXR94778. Closed in the default model.
- ATP + glycerate → 3-phospho-D-glycerate + ADP + H+ in the mitochondria. MAR00460 (EC 2.7.1.31), encoded by GLYCTK. PMID 16753811, 216417, 2537226, 6252205. Rhea 23517, 23516; KEGG R01514; MetaNetX MNXR100328.
- CoA + H+ + isobutyrylglycine → glycine + isobutyryl-CoA in the mitochondria. MAR03750 (EC 2.3.1.13), encoded by GLYAT or GLYATL2 or GLYATL1. PMID 3707752. MetaNetX MNXR103672. Closed in the default model.
- CoA + H+ + isovalerylglycine ⇌ glycine + isovaleryl-CoA in the mitochondria. MAR03771 (EC 2.3.1.13), encoded by GLYAT or GLYATL2 or GLYATL1. PMID 3707752. MetaNetX MNXR103670.
- 2-methylbutyryl-CoA + glycine → 2-methylbutyrylglycine + CoA + H+ in the mitochondria. MAR03782 (EC 2.3.1.13), encoded by GLYAT or GLYATL2 or GLYATL1. PMID 3707752. MetaNetX MNXR103671. Closed in the default model.
- CoA + L-2-amino-3-oxobutanoic acid ⇌ acetyl-CoA + glycine in the mitochondria. MAR03847 (EC 2.3.1.29), encoded by GCAT. Rhea 20739, 20736; KEGG R00371; MetaNetX MNXR100313.
- acetyl-CoA + glycine → CoA + H+ + Acetyl-Glycine in the mitochondria. Acetylation of Glycine, no gene assigned. PMID 24816252.
- acetyl-CoA + threonine → CoA + H+ + Acetyl-Threonine in the mitochondria. Acetylation of Threonine, no gene assigned. PMID 24816252. Closed in the default model.
- acetyl-CoA + homoserine → CoA + H+ + Acetylhomoserine in the mitochondria. Acetylation of Homoserine, no gene assigned. PMID 24816252. Closed in the default model.
- glycine + H+ + succinyl-CoA → 5-aminolevulinate + CO2 + CoA in the mitochondria. MAR04742 (EC 2.3.1.37), encoded by ALAS1 or ALAS2 or CPNE7. PMID 7592562. Rhea 12922, 12921; KEGG R00830; MetaNetX MNXR95695. Closed in the default model.
- 5,10-methylene-THF + glycine + H2O ⇌ serine + THF in the mitochondria. MAR04792 (EC 2.1.2.1), encoded by SHMT2. PMID 10762066, 6821365, 8505317. Rhea 15484, 15481; KEGG R00945; MetaNetX MNXR100142.
- S-aminomethyldihydrolipoamide + THF → 5,10-methylene-THF + dihydrolipoamide + H+ + NH3 in the mitochondria. MAR08434 (EC 1.8.1.4, 2.1.2.10), encoded by DLD and GCSH and AMT and GLDC. MetaNetX MNXR100067.
- H+ + lipoamide + NADH ⇌ dihydrolipoamide + NAD+ in the mitochondria. MAR06409 (EC 1.8.1.4, 2.1.2.10), encoded by DLD and GCSH and AMT and GLDC. PMID 2643922. KEGG R01698; MetaNetX MNXR100066.
- S-aminomethyldihydrolipoylprotein + THF → 5,10-methylene-THF + dihydrolipoylprotein + H+ + NH3 in the mitochondria. MAR08436 (EC 1.8.1.4, 2.1.2.10), encoded by DLD and GCSH and AMT and GLDC. KEGG R04125; MetaNetX MNXR100068, MNXR100070.
- H+ + lipoylprotein + NADH ⇌ dihydrolipoylprotein + NAD+ in the mitochondria. MAR08437 (EC 1.8.1.4, 2.1.2.10), encoded by DLD and GCSH and AMT and GLDC. KEGG R03815; MetaNetX MNXR100069, MNXR100071.
- glycine + H+ + lipoamide → CO2 + S-aminomethyldihydrolipoamide in the mitochondria. MAR08433 (EC 1.8.1.4, 2.1.2.10), encoded by DLD and GCSH and AMT and GLDC. MetaNetX MNXR100066.
- glycine + H+ + lipoylprotein → CO2 + S-aminomethyldihydrolipoylprotein in the mitochondria. MAR08435 (EC 1.4.4.2), encoded by DLD and GCSH and AMT and GLDC. KEGG R03425; MetaNetX MNXR100067, MNXR100069.
- glycine + propanoyl-CoA → CoA + H+ + Propionyl-Glycine in the mitochondria. Formation of Propionyl-Glycine (EC 2.3.1.13), encoded by GLYAT. Closed in the default model.
- glycine + tiglyl-CoA → CoA + H+ + Tiglyl Glycine in the mitochondria. Formation of Tiglylglycine (EC 2.3.1.13), encoded by GLYAT. Closed in the default model.
- 3-methylcrotonyl-CoA + FADH2 ⇌ FAD + isovaleryl-CoA in the mitochondria. MAR03770 (EC 1.3.8.5), encoded by ACADSB. KEGG R04095.
- FADH2 + methacrylyl-CoA ⇌ FAD + isobutyryl-CoA in the mitochondria. MAR03752 (EC 1.3.8.5), encoded by ACADSB.
- 3-methylcrotonoylglycine + CoA + H+ → 3-methylcrotonyl-CoA + glycine in the mitochondria. MAR03772 (EC 2.3.1.13), encoded by GLYAT or GLYATL2 or GLYATL1. PMID 657530, 11406611. MetaNetX MNXR103609. Closed in the default model.
- 2-methylbutyryl-CoA + FAD ⇌ FADH2 + tiglyl-CoA in the mitochondria. MAR03784 (EC 1.3.8.5), encoded by ACADSB.
- H2O + O2 + sarcosine → formaldehyde + glycine + H2O2 in the peroxisome. MAR03849 (EC 1.5.3.1, 1.5.99.1), encoded by SARDH or PIPOX. Rhea 13314, 13313; KEGG R00610. Closed in the default model.
- glycine + H2O + O2 → glyoxalate + H+ + H2O2 + NH3 in the peroxisome. MAR04789 (EC 1.4.3.3), encoded by DAO. KEGG R00366; MetaNetX MNXR100352. Closed in the default model.
- alanine + glyoxalate → glycine + pyruvate in the peroxisome. MAR04791 (EC 2.6.1.44), encoded by AGXT. KEGG R00369; MetaNetX MNXR95618.
- pyruvate + serine → alanine + hydroxypyruvate in the peroxisome. MAR04467 (EC 2.6.1.51), encoded by AGXT. KEGG R00585; MetaNetX MNXR104504. Closed in the default model.
- aminoacetone + H2O + O2 → H+ + H2O2 + methylglyoxal + NH3 in the cytosol. MAR03852 (EC 1.4.3.21), encoded by AOC3. KEGG R02529; MetaNetX MNXR95149. Closed in the default model.
- H+ + methylglyoxal + NADH → D-lactaldehyde + NAD+ in the cytosol. MAR03856 (EC 1.1.1.79, 1.1.1.81), encoded by GRHPR. KEGG R02527; MetaNetX MNXR101008.
- H+ + L-2-amino-3-oxobutanoic acid → aminoacetone + CO2 in the mitochondria. MAR03860, no gene assigned. KEGG R03758; MetaNetX MNXR95851.
- 2-amino-3-oxoadipate + CoA → glycine + succinyl-CoA in the mitochondria. MAR03939 (EC 2.3.1.37), encoded by ALAS1 or ALAS2 or CPNE7. PMID 7592562. KEGG R00831. Closed in the default model.
- H2O + N-acetyl-L-alanine → acetate + alanine in the cytosol. MAR04199 (EC 3.5.1.14), encoded by ABHD14A-ACY1 or ACY1. PMID 9518469. MetaNetX MNXR103710. Closed in the default model.
- ATP + creatine ⇌ ADP + creatine-phosphate + H+ in the cytosol. MAR04584 (EC 2.7.3.2), encoded by CKM or CKMT2 or CKB or CKMT1A or CKMT1B.
- choline + NAD+ → betaine_aldehyde + H+ + NADH in the cytosol. MAR04696 (EC 1.1.99.1), encoded by CHDH. KEGG R08557; MetaNetX MNXR96697.
- betaine_aldehyde + H2O + NAD+ → betaine + 2 H+ + NADH in the cytosol. MAR04697 (EC 1.2.1.8), encoded by ALDH7A1. PMID 10505788, 7646513. KEGG R02565; MetaNetX MNXR96237. Closed in the default model.
- betaine + homocysteine → dimethylglycine + methionine in the cytosol. MAR04699 (EC 2.1.1.5), encoded by BHMT2 or BHMT. KEGG R02821; MetaNetX MNXR96250. Closed in the default model.
- betaine_aldehyde + H2O + NADP+ → betaine + 2 H+ + NADPH in the cytosol. MAR04698 (EC 1.2.1.8), encoded by ALDH7A1. PMID 10505788, 7646513. KEGG R02566; MetaNetX MNXR96238.
- alanine + glyoxalate → glycine + pyruvate in the mitochondria. MAR04788 (EC 2.6.1.44), encoded by AGXT2 or AGXT. KEGG R00369; MetaNetX MNXR95618. Closed in the default model.
- dimethylglycine + FAD + H2O → FADH2 + formaldehyde + sarcosine in the mitochondria. MAR08439 (EC 1.5.8.4), encoded by DMGDH. MetaNetX MNXR97521. Closed in the default model.
- choline + FAD → betaine_aldehyde + FADH2 in the mitochondria. MAR08441 (EC 1.1.99.1), encoded by CHDH. MetaNetX MNXR96702. Closed in the default model.
- betaine_aldehyde + H2O + NAD+ → betaine + 2 H+ + NADH in the mitochondria. MAR08440 (EC 1.2.1.8), encoded by ALDH7A1. KEGG R02565; MetaNetX MNXR96237. Closed in the default model.
- ATP + homoserine → ADP + H+ + O-phospho-L-homoserine in the cytosol. MAR09718 (EC 2.7.1.39), no gene assigned. KEGG R01771; MetaNetX MNXR100737.
- H2O + O-phospho-L-homoserine → Pi + threonine in the cytosol. MAR09486 (EC 4.2.3.1), encoded by THNSL1. KEGG R01466; MetaNetX MNXR104846.
- threonine → acetaldehyde + glycine in the cytosol. MAR04284, no gene assigned. KEGG R00751; MetaNetX MNXR104833. Closed in the default model.
- threonine → 2-oxobutyrate + H+ + NH3 in the cytosol. MAR04348 (EC 4.3.1.19), encoded by SDS or SDSL. KEGG R00996; MetaNetX MNXR104714. Closed in the default model.
- 2-oxobutyrate + CoA + NAD+ → CO2 + NADH + propanoyl-CoA in the cytosol. MAR08442 (EC 1.2.7.2), no gene assigned. MetaNetX MNXR102133. Closed in the default model.
- 6 ATP + 6 glutamate + THF → 6 ADP + 6 H+ + 6 Pi + THF-hexaglutamate in the cytosol. MAR05392 (EC 6.3.2.17), encoded by FPGS. PMID 16859665, 2645826, 2695555, 7027025, 7142207. KEGG R00942; MetaNetX MNXR105464.
- 6 H2O + THF-hexaglutamate → 6 glutamate + THF in the cytosol. MAR05393 (EC 3.4.19.9), encoded by GGH. PMID 12909365, 16859665. KEGG R04242; MetaNetX MNXR105465.
- glyoxalate + H+ + NADPH ⇌ glycolate + NADP+ in the cytosol. MAR07702 (EC 1.1.1.79, 1.1.1.81), encoded by GRHPR. KEGG R00465; MetaNetX MNXR100332.
- glycolate + O2 → glyoxalate + H2O2 in the cytosol. MAR07703 (EC 1.1.3.15), encoded by HAO1 or HAO2. KEGG R00475; MetaNetX MNXR100338. Closed in the default model.

Genes: GLYCTK, GLYAT, GLYATL2, GLYATL1, ACADSB, PHGDH, UBAC2, PSAT1, VPS29, PSPH, SHMT1, GCAT, SARDH, PIPOX, AOC3, GRHPR, SDS, SDSL, SRR, GNMT, ALAS1, ALAS2, CPNE7, AGXT, ABHD14A-ACY1, ACY1, GATM, CKM, CKMT2, CKB, CKMT1A, CKMT1B, CHDH, ALDH7A1, BHMT2, BHMT, PDPR, DMGDH, AGXT2, DAO, SHMT2, FPGS, GGH, DLD, GCSH, AMT, GLDC, HAO1, HAO2, THNSL1